A KEGG organism pathway
Organism: Listeria monocytogenes SLCC5850 (serotype 1/2a) (Prokaryotes > Bacteria > Bacilli > Listeria)
Derived from the reference map by orthology, which does not show that the pathway is active here.

Reactions
  3-Oxopropanoate => Acetyl-CoA. 3-Oxopropanoate + CoA + NAD+ <=> Acetyl-CoA + CO2 + NADH + H+ (R00705, EC 1.2.1.18, 1.2.1.27). Catalysed by malonate-semialdehyde dehydrogenase (acetylating) / methylmalonate-semialdehyde dehydrogenase: iolA (LMOSLCC5850_0386).
  3-Oxopropanoate => Acetyl-CoA. 3-Oxopropanoate + CoA + NADP+ <=> Acetyl-CoA + CO2 + NADPH + H+ (R00706, EC 1.2.1.18). Catalysed by malonate-semialdehyde dehydrogenase (acetylating) / methylmalonate-semialdehyde dehydrogenase: iolA.
  Propanoyl-CoA <=> Propionyladenylate. Propionyladenylate + CoA <=> AMP + Propanoyl-CoA (R00926, EC 6.2.1.1). Catalysed by acetyl-CoA synthetase: acsA (LMOSLCC5850_2733).
  Propionyladenylate <=> Propanoate. ATP + Propanoate <=> Diphosphate + Propionyladenylate (R01354, EC 6.2.1.1). Catalysed by acetyl-CoA synthetase: acsA.
  Propanoyl phosphate <=> Propanoyl-CoA. Propanoyl-CoA + Orthophosphate <=> Propanoyl phosphate + CoA (R00921, EC 2.3.1.222, 2.3.1.8). Catalysed by phosphate acetyltransferase: pta (LMOSLCC5850_2167); phosphate propanoyltransferase: pduL (LMOSLCC5850_1149).
  2-Oxobutanoate <=> Propanoyl-CoA. 2-Oxobutanoate + CoA <=> Propanoyl-CoA + Formate (R06987, EC 2.3.1.54). Catalysed by formate C-acetyltransferase: pflB (LMOSLCC5850_1465), LMOSLCC5850_1979.
  Thiamin diphosphate + 2-Oxobutanoate => 2-(alpha-Hydroxypropyl)thiamine diphosphate. 2-Oxobutanoate + Thiamin diphosphate <=> 2-(alpha-Hydroxypropyl)thiamine diphosphate + CO2 (R10996, EC 1.2.4.4). Catalysed by 2-oxoisovalerate dehydrogenase E1 component subunit alpha: bfmBAA (LMOSLCC5850_1431); 2-oxoisovalerate dehydrogenase E1 component subunit beta: bfmBAB (LMOSLCC5850_1432).
  2-(alpha-Hydroxypropyl)thiamine diphosphate + Enzyme N6-(lipoyl)lysine <=> Enzyme N6-(S-propyldihydrolipoyl)lysine + Thiamin diphosphate (R10997, EC 1.2.4.4). Catalysed by 2-oxoisovalerate dehydrogenase E1 component subunit alpha: bfmBAA; 2-oxoisovalerate dehydrogenase E1 component subunit beta: bfmBAB.
  Enzyme N6-(S-propyldihydrolipoyl)lysine => Enzyme N6-(dihydrolipoyl)lysine + Propanoyl-CoA. Propanoyl-CoA + Enzyme N6-(dihydrolipoyl)lysine <=> CoA + Enzyme N6-(S-propyldihydrolipoyl)lysine (R10998, EC 2.3.1.168). Catalysed by 2-oxoisovalerate dehydrogenase E2 component (dihydrolipoyl transacylase): bfmBB (LMOSLCC5850_1433).
  Enzyme N6-(dihydrolipoyl)lysine => Enzyme N6-(lipoyl)lysine. Enzyme N6-(dihydrolipoyl)lysine + NAD+ <=> Enzyme N6-(lipoyl)lysine + NADH + H+ (R07618, EC 1.8.1.4). Catalysed by dihydrolipoyl dehydrogenase: pdhD (LMOSLCC5850_1061), LMOSLCC5850_1430.
  Propanoate <=> Propanoyl-CoA. Acetyl-CoA + Propanoate <=> Acetate + Propanoyl-CoA (R00928, EC 2.8.3.1). Catalysed by propionate CoA-transferase: pct (LMOSLCC5850_2240).
  Propanoate <=> Propanoyl phosphate. ATP + Propanoate <=> ADP + Propanoyl phosphate (R01353, EC 2.7.2.1). Catalysed by acetate kinase: ackA-1 (LMOSLCC5850_1157), ackA-2 (LMOSLCC5850_1645).
  Propenoyl-CoA => Propanoyl-CoA. Propanoyl-CoA + NADP+ <=> Propenoyl-CoA + NADPH + H+ (R00919, EC 1.3.1.-). Catalysed by acrylyl-CoA reductase (NADPH): LMOSLCC5850_0773.
  Acetyl-CoA => Malonyl-CoA. ATP + Acetyl-CoA + HCO3- <=> ADP + Orthophosphate + Malonyl-CoA (R00742, EC 6.4.1.2). Catalysed by acetyl-CoA carboxylase, biotin carboxylase subunit: accC (LMOSLCC5850_1416); acetyl-CoA carboxylase carboxyl transferase subunit alpha: accA (LMOSLCC5850_1636); acetyl-CoA carboxylase carboxyl transferase subunit beta: accD (LMOSLCC5850_1637); acetyl-CoA carboxylase biotin carboxyl carrier protein: accB (LMOSLCC5850_1415).
  (S)-Methylmalonate semialdehyde => Propanoyl-CoA. (S)-Methylmalonate semialdehyde + CoA + NAD+ <=> Propanoyl-CoA + CO2 + NADH + H+ (R00935, EC 1.2.1.27). Catalysed by malonate-semialdehyde dehydrogenase (acetylating) / methylmalonate-semialdehyde dehydrogenase: iolA.
  2-Hydroxybutanoic acid <=> 2-Oxobutanoate. 2-Hydroxybutanoic acid + NAD+ <=> 2-Oxobutanoate + NADH + H+ (R01000, EC 1.1.1.27). Catalysed by L-lactate dehydrogenase: ldh-1 (LMOSLCC5850_0204), LMOSLCC5850_1730, ldh-2 (LMOSLCC5850_1597).
  Glycerone phosphate => Methylglyoxal. Glycerone phosphate <=> Methylglyoxal + Orthophosphate (R01016, EC 4.2.3.3). Catalysed by methylglyoxal synthase: mgsA (LMOSLCC5850_1968).
  Methylglyoxal => Hydroxyacetone. Methylglyoxal + NADPH + H+ <=> Hydroxyacetone + NADP+ (R02528, EC 1.1.1.-). Catalysed by NADP-dependent alcohol dehydrogenase: LMOSLCC5850_0547.
  (S)-Lactaldehyde <=> Methylglyoxal. (S)-Lactaldehyde + NADP+ <=> Methylglyoxal + NADPH + H+ (R02260, EC 1.1.1.283). Catalysed by methylglyoxal/glyoxal reductase: LMOSLCC5850_0823.
  Propane-1,2-diol => Propanal. Propane-1,2-diol <=> Propanal + H2O (R02376, EC 4.2.1.28). Catalysed by propanediol dehydratase large subunit: pduC (LMOSLCC5850_1142); propanediol dehydratase medium subunit: pduD (LMOSLCC5850_1143); propanediol dehydratase small subunit: pduE (LMOSLCC5850_1144).
  Propanal => Propane-1-ol. Propane-1-ol + NAD+ <=> Propanal + NADH + H+ (R02377, EC 1.1.1.202). Catalysed by 1-propanol dehydrogenase: pduQ (LMOSLCC5850_1155).
  Propanal => Propanoyl-CoA. Propanal + NAD+ + CoA <=> Propanoyl-CoA + NADH + H+ (R09097, EC 1.2.1.87). Catalysed by propionaldehyde dehydrogenase: pduP (LMOSLCC5850_1154).
  (S)-Lactate <=> Lactoyl-CoA. Lactoyl-CoA + Propanoate <=> (S)-Lactate + Propanoyl-CoA (R01449, EC 2.8.3.1). Catalysed by propionate CoA-transferase: pct.

This pathway is Propanoate metabolism - Listeria monocytogenes SLCC5850 (serotype 1/2a).
KEGG pathway lmoc00640
Class: Metabolism > Carbohydrate metabolism
